One subsystem of Fischerella-sp-NIES-3754 (paromita98/RECONSTRUCTION-OF-GENOME-SCALE-METABOLIC-MODEL), a genome-scale metabolic model of an organism or community that the file does not name: 4 reactions.

reaction | equation | compartment | EC | gene rule | PMID
ATP:thiamine diphosphotransferase | ATP + Thiamin -> H+ + TPP + AMP | cytosol | 2.7.6.2 | - | -
ATP:thiamine-diphosphate phosphotransferase | TPP + ATP -> ADP + Thiamin triphosphate | cytosol | 2.7.6.2 | - | -
2-methyl-4-amino-5-hydroxymethylpyrimidine-diphosphate:4-methyl-5-(2-phosphoethyl)-thiazole 2-methyl-4-aminopyridine-5-methenyltransferase | 4-Methyl-5--2-phosphoethyl-thiazole + 4-Amino-2-methyl-5-diphosphomethylpyrimidine -> PPi + Thiamine phosphate | cytosol | 2.5.1.3 | - | -
thiamine-phosphate diphosphorylase | H+ + 4-Amino-2-methyl-5-diphosphomethylpyrimidine + 2-(2-Carboxy-4-methylthiazol-5-yl)ethyl phosphate -> PPi + CO2 + Thiamine phosphate | cytosol | 2.5.1.3 | - | -

Subsystem: thiamine diphosphate biosynthesis IV (eukaryotes)